SRR9222068.asm1 (Gibbons-Lab/2021_microbiome_course_data): Purine metabolism (De novo)
Organism: an organism or community that the file does not name
3 reactions and 4 genes.
The model file names no subsystems; reactions are grouped by the subsystem or pathway that their identifiers have in BiGG, VMH, KEGG or MetaCyc, so a group may be only a fragment of its pathway.

reaction | equation | compartment | EC | gene rule | PMID
Phosphoribosylamine---glycine ligase | ATP + Glycine + 5-Phospho-beta-D-ribosylamine <=> ADP + N1-(5-Phospho-D-ribosyl)glycinamide + H+ + Phosphate | cytosol | 6.3.4.13 | k79_102_73 | -
Phosphoribosylformylglycinamidine cyclo-ligase | ATP + 2-(Formamido)-N1-(5-phospho-D-ribosyl)acetamidine => ADP + 5-amino-1-(5-phospho-D-ribosyl)imidazole + Phosphate + H+ | cytosol | 6.3.3.1 | k79_102_70 | -
Phosphoribosylaminoimidazole carboxylase  ATP dependent | 5-amino-1-(5-phospho-D-ribosyl)imidazole + ATP + CO2 + H2O => 5-amino-1-(5-phospho-D-ribosyl)imidazole-4-carboxylate + ADP + 2 H+ + Phosphate | cytosol | - | k79_102_65 and k79_102_66 | -

Genes: k79_102_65, k79_102_66, k79_102_73, k79_102_70